# Ascorbate and aldarate metabolism - Azotobacter vinelandii CA
KEGG pathway avl00053
Organism: Azotobacter vinelandii CA (Prokaryotes > Bacteria > other Gammaproteobacteria > Azotobacter)
Projected from a reference pathway through KEGG orthologs, so not all of it need apply to this organism.
Class: Metabolism > Carbohydrate metabolism

[UDP-GlcA/GalA biosynthesis, UDP-Glc => UDP-GlcA => UDP-GalA (module M00999, complete in this genome)]
1) UDP-glucose => UDP-glucuronate. UDP-glucose + H2O + 2 NAD+ <=> UDP-glucuronate + 2 NADH + 2 H+ (R00286, EC 1.1.1.22). Catalysed by UDPglucose 6-dehydrogenase: AvCA_12150, AvCA_27790, AvCA_29960.
2) UDP-glucuronate <=> UDP-D-galacturonate (R01385, EC 5.1.3.6). Catalysed by UDP-glucuronate 4-epimerase: AvCA_05410.

[Further reactions]
- L-Galactose => L-Galactono-1,4-lactone. L-Galactose + NAD+ <=> L-Galactono-1,4-lactone + NADH + H+ (R07675, EC 1.1.1.122). Catalysed by D-threo-aldose 1-dehydrogenase: AvCA_33900.
- D-Glucuronolactone <=> D-Glucarate. D-Glucuronolactone + NAD+ + 2 H2O <=> D-Glucarate + NADH + H+ (R02957, EC 1.2.1.3). Catalysed by aldehyde dehydrogenase (NAD+): AvCA_18440.
- 5-Dehydro-4-deoxy-D-glucarate <=> 2,5-Dioxopentanoate. 5-Dehydro-4-deoxy-D-glucarate <=> 2,5-Dioxopentanoate + H2O + CO2 (R02279, EC 4.2.1.41). Catalysed by 5-dehydro-4-deoxyglucarate dehydratase: AvCA_05220.
- 2,5-Dioxopentanoate <=> 2-Oxoglutarate. 2,5-Dioxopentanoate + NADP+ + H2O <=> 2-Oxoglutarate + NADPH + H+ (R00264, EC 1.2.1.26, 1.2.1.3). Catalysed by aldehyde dehydrogenase (NAD+): AvCA_18440; 2,5-dioxopentanoate dehydrogenase: AvCA_05180, AvCA_49290.
- L-Arabinonate <=> 2-Dehydro-3-deoxy-L-arabinonate. L-Arabinonate <=> 2-Dehydro-3-deoxy-L-arabinonate + H2O (R02522, EC 4.2.1.25). Catalysed by L-arabonate dehydrase: AvCA_49250.
- D-Galactarate <=> 5-Dehydro-4-deoxy-D-glucarate. D-Galactarate <=> 5-Dehydro-4-deoxy-D-glucarate + H2O (R05608, EC 4.2.1.42). Catalysed by galactarate dehydratase: AvCA_05250.

[Modules complete in this genome]
- UDP-GlcA/GalA biosynthesis, UDP-Glc => UDP-GlcA => UDP-GalA (M00999)
